4 hydroxyphenylacetate catabolism in an organism or community that the file does not name
Subsystem of E3R09 (sirno/niche_expansion_data), a genome-scale metabolic model of an organism or community that the file does not name. It holds 5 reactions and 2 genes.
The model file names no subsystems; reactions are grouped by the subsystem or pathway that their identifiers have in BiGG, VMH, KEGG or MetaCyc, so a group may be only a fragment of its pathway.

reaction | equation | compartment | EC | gene rule | PMID
HPA3MO: 4 hydroxyphenylacetate 3 monooxygenase nadh | H+ + NADH + O2 + 4-Hydroxyphenylacetate => H2O + NAD+ + 3-4-Dihydroxyphenylacetate | cytosol | 1.14.14.9 | - | -
DHPDO: 3 4 dihydroxyphenylacetate 2 3 dioxygenase | O2 + 3-4-Dihydroxyphenylacetate => H+ + 2-Hydroxy-5-carboxymethylmuconate-Semialdehyde | cytosol | 1.13.11.15 | - | -
CMCMSAD: 4 carboxy 2 hydroxymuconate 6 semialdehyde dehydrogenase | H2O + NAD+ + 2-Hydroxy-5-carboxymethylmuconate-Semialdehyde => 2 H+ + NADH + 5-Carboxymethyl-2-hydroxymuconate | cytosol | 1.2.1.60 | SEED_fig_6666666_289261_peg_215 | -
CMHMI: 5 carboxymethyl 2 hydroxymuconate delta isomerase | 5-Carboxymethyl-2-hydroxymuconate => 5-Carboxy-2-oxohept-3-enedioate | cytosol | 5.3.3.10 | - | -
OPTCCL: 5 carboxy 2 oxohept 3 enedioate decarboxylation | H+ + 5-Carboxy-2-oxohept-3-enedioate => CO2 + 2-Hydroxyhepta-2-4-dienedioate | cytosol | - | SEED_fig_6666666_289261_peg_3444 | -